Steroid biosynthesis in Borrelia recurrentis A1
Subsystem of 412418.11 (emmamglass/PATHGENN), a genome-scale metabolic model of Borrelia recurrentis A1. It holds 4 reactions and 1 gene.
The model file names no subsystems; reactions are grouped by the subsystem or pathway that their identifiers have in BiGG, VMH, KEGG or MetaCyc, so a group may be only a fragment of its pathway.
Identifiers like hhy:Halhy_6584 are KEGG genes, often of other species, which seem to stand in for this genome's matching genes.

- Episterol + NADP <-> 5-Dehydroepisterol + NADPH + H+ in the cytosol. 5alpha-cholest-7-en-3beta-ol, NAD(P)H:oxygen 5-oxidoreductase (EC 1.14.21.6), encoded by hhy:Halhy_6584.
- Episterol <-> 2 H+ + 5-Dehydroepisterol in the cytosol. R07491 (EC 1.14.21.6, 1.3.3.-), encoded by hhy:Halhy_6584.
- delta7-Avenasterol <-> 5-Dehydroavenasterol + 2 H+ in the cytosol. rxn07317 (EC 1.14.21.6), encoded by hhy:Halhy_6584.
- O2 + Lathosterol + NADPH + H+ -> Provitamin D3 + 2 H2O + NADP in the cytosol. Delta7-Sterol-C5(6)-Desaturase (EC 1.14.21.6), encoded by hhy:Halhy_6584.